SRR9275068.asm1 (Gibbons-Lab/2021_microbiome_course_data): Valine, leucine, and isoleucine metabolism
Organism: an organism or community that the file does not name
18 reactions and 16 genes.
The model file names no subsystems; reactions are grouped by the subsystem or pathway that their identifiers have in BiGG, VMH, KEGG or MetaCyc, so a group may be only a fragment of its pathway.

reaction | equation | compartment | EC | gene rule | PMID
Dihydroxy-acid dehydratase (2,3-dihydroxy-3-methylbutanoate) | (R)-2,3-Dihydroxy-3-methylbutanoate -> 3-Methyl-2-oxobutanoate + H2O | cytosol | 4.2.1.9 | k141_14_62 | -
2-isopropylmalate synthase | 3-Methyl-2-oxobutanoate + Acetyl-CoA + H2O -> 3-Carboxy-3-hydroxy-4-methylpentanoate + Coenzyme A + H+ | cytosol | 2.3.3.13 | k141_12_55 | -
2-isopropylmalate hydratase | 2-Isopropylmaleate + H2O <-> 3-Carboxy-3-hydroxy-4-methylpentanoate | cytosol | 4.2.1.33 | k141_50_28 or k141_50_29 or (k141_50_28 and k141_50_29) | -
Valine transaminase | 2-Oxoglutarate + L-Valine <-> 3-Methyl-2-oxobutanoate + L-Glutamate | cytosol | 2.6.1.42, 2.6.1.6 | k141_53_83 | -
Valine-pyruvate aminotransferase | 3-Methyl-2-oxobutanoate + L-Alanine <-> Pyruvate + L-Valine | cytosol | 2.6.1.66 | k141_39_184 or k141_47_41 | -
2-aceto-2-hydroxybutanoate synthase | 2-Oxobutanoate + H+ + Pyruvate -> (S)-2-Aceto-2-hydroxybutanoate + CO2 | cytosol | 2.2.1.6 | k141_11_50 or k141_11_51 or (k141_11_50 and k141_11_51) | -
Ketol-acid reductoisomerase (2-Acetolactate) | (S)-2-Aceto-2-hydroxybutanoate + H+ + Nicotinamide adenine dinucleotide phosphate - reduced <-> (R)-2,3-Dihydroxy-3-methylpentanoate + Nicotinamide adenine dinucleotide phosphate | cytosol | 1.1.1.86 | k141_12_19 or k141_12_20 | -
Dihydroxy-acid dehydratase (2,3-dihydroxy-3-methylpentanoate) | (R)-2,3-Dihydroxy-3-methylpentanoate -> (S)-3-Methyl-2-oxopentanoate + H2O | cytosol | 4.2.1.9 | k141_14_62 | -
Isoleucine transaminase | 2-Oxoglutarate + L-Isoleucine <-> (S)-3-Methyl-2-oxopentanoate + L-Glutamate | cytosol | 2.6.1.42 | k141_53_83 | -
Leucine transaminase | 2-Oxoglutarate + L-Leucine <-> 4-Methyl-2-oxopentanoate + L-Glutamate | cytosol | 2.6.1.42, 2.6.1.6, 2.6.1.67 | k141_53_83 | -
Acetolactate synthase | H+ + 2 Pyruvate -> (S)-2-Acetolactate + CO2 | cytosol | 2.2.1.6 | k141_11_50 or k141_11_51 or (k141_11_50 and k141_11_51) | -
Ketol-acid reductoisomerase (2,3-dihydroxy-3-methylbutanoate) | (R)-2,3-Dihydroxy-3-methylbutanoate + Nicotinamide adenine dinucleotide phosphate <-> (S)-2-Acetolactate + H+ + Nicotinamide adenine dinucleotide phosphate - reduced | cytosol | 1.1.1.383, 1.1.1.86 | k141_12_19 or k141_12_20 | -
IBHH | 2 methylbutyraldehyde + Nicotinamide adenine dinucleotide - reduced <-> H+ + Isobutanol + Nicotinamide adenine dinucleotide | cytosol | - | k141_46_52 or k141_8_24 | -
3-isopropylmalate dehydrogenase | 3-Carboxy-2-hydroxy-4-methylpentanoate + Nicotinamide adenine dinucleotide -> 3-Carboxy-4-methyl-2-oxopentanoate + H+ + Nicotinamide adenine dinucleotide - reduced | cytosol | 1.1.1.85 | k141_33_50 | -
2-Oxo-4-methyl-3-carboxypentanoate decarboxylation | 3-Carboxy-4-methyl-2-oxopentanoate + H+ -> 4-Methyl-2-oxopentanoate + CO2 | cytosol | 1.1.1.85 | k141_33_50 (can also be spontaneous) | -
3-isopropylmalate dehydratase | 3-Carboxy-2-hydroxy-4-methylpentanoate <-> 2-Isopropylmaleate + H2O | cytosol | 4.2.1.33 | k141_50_28 or k141_50_29 or (k141_50_28 and k141_50_29) | -
L-threonine deaminase | L-Threonine -> 2-Oxobutanoate + Ammonium | cytosol | 4.3.1.19 | k141_11_50 or k141_11_51 or k141_24_14 or k141_39_60 | -
Isoleucine biosynthesi step i | 2-Oxobutanoate + Hydroxy ethyl Thiamin diphosphate -> (S)-2-Aceto-2-hydroxybutanoate + Thiamine diphosphate | cytosol | - | k141_11_50 or (k141_11_50 and k141_11_51) | -

Genes: k141_11_50, k141_11_51, k141_14_62, k141_46_52, k141_8_24, k141_53_83, k141_33_50, k141_50_28, k141_50_29, k141_12_55, k141_12_19, k141_12_20, k141_24_14, k141_39_60, k141_39_184, k141_47_41